Achromobacter xylosoxidans GCA_001299095.1 (cristalzucsd/Achromobacter_xylosoxidans): Methionine Metabolism
Organism: Achromobacter xylosoxidans
18 reactions and 21 genes.
The model file names no subsystems; reactions are grouped by the subsystem or pathway that their identifiers have in BiGG, VMH, KEGG or MetaCyc, so a group may be only a fragment of its pathway.

1. Homoserine O-succinyltransferase (HSST), EC 2.3.1.46
   L-Homoserine + Succinyl-CoA => O-Succinyl-L-homoserine + CoA  (cytoplasm)

2. O-succinylhomoserine lyase (L-cysteine) (SHSL1), EC 2.5.1.48
   L-Cysteine + O-Succinyl-L-homoserine => H+ + L-Cystathionine + Succinate  (cytoplasm)
   Genes: G_CUI92770__46__1

3. Cystathionine b-lyase (CYSTL), EC 4.4.1.8
   L-Cystathionine + H2O => Ammonium + Pyruvate + L-Homocysteine  (cytoplasm)
   Genes: G_CUJ05565__46__1 or G_CUI58422__46__1 or G_CUI57060__46__1 or G_CUI78260__46__1

4. Methionine synthase (METS), EC 2.1.1.13
   5-Methyltetrahydrofolate + L-Homocysteine => H+ + L-Methionine + 5,6,7,8-Tetrahydrofolate  (cytoplasm)
   Genes: G_CUJ39688__46__1 or G_CUJ18340__46__1 or G_CUI46686__46__1 or G_CUI71267__46__1

5. Methionine adenosyltransferase (METAT), EC 2.5.1.6
   L-Methionine + ATP + H2O => Phosphate + S-Adenosyl-L-methionine + Diphosphate  (cytoplasm)
   Genes: G_CUI80949__46__1

6. Homocysteine S-methyltransferase (HCYSMT), EC 2.1.1.10
   S-Adenosyl-L-methionine + L-Homocysteine => H+ + L-Methionine + S-Adenosyl-L-homocysteine  (cytoplasm)
   Genes: G_CUJ10052__46__1

7. S-adenosylhomocysteine nucleosidase (AHCYSNS), EC 3.2.2.9
   S-Adenosyl-L-homocysteine + H2O => S-Ribosyl-L-homocysteine + Adenine  (cytoplasm)

8. S-ribosylhomocysteine cleavage enzyme (RHCCE), EC 4.4.1.21
   S-Ribosyl-L-homocysteine => 4,5-dihydroxy-2,3-pentanedione + L-Homocysteine  (cytoplasm)

9. Autoinducer-2 kinase (AI2K)
   4,5-dihydroxy-2,3-pentanedione + ATP => H+ + ADP + (4S)-4-hydroxy-5-phosphonooxypentane-2,3-dione  (cytoplasm)
   Genes: G_CUJ40284__46__1

10. Phospho-AI-2 isomerase (PAI2I)
   (4S)-4-hydroxy-5-phosphonooxypentane-2,3-dione => 3-hydroxy-5-phosphonooxypentane-2,4-dione  (cytoplasm)

11. 3-hydroxy-2,4-pentadione 5-phosphate thiolase (PAI2T)
   3-hydroxy-5-phosphonooxypentane-2,4-dione + CoA => Dihydroxyacetone phosphate + Acetyl-CoA  (cytoplasm)

12. L-amino acid N-acyltransferase (METNA)
   Acetyl-CoA + L-Methionine <=> H+ + N-Acetylmethionine + CoA  (cytoplasm)
   Genes: G_CUI36906__46__1

13. 4,5-dihydroxy-2,3-pentanedione cyclization (spontaneous) (DHPTDCs2)
   4,5-dihydroxy-2,3-pentanedione => (2R,4S)-2-methyl-2,4-dihydroxydihydrofuran-3-one  (cytoplasm)
   Genes: none (spontaneous)

14. (2R,4S)-2-methyl-2,3,3,4-tetrahydroxytetrahydrofuran synthesis (spontaneous) (MTHTHFSs)
   (2R,4S)-2-methyl-2,4-dihydroxydihydrofuran-3-one + H2O => (2R,4S)-2-methyl-2,3,3,4-tetrahydroxytetrahydrofuran  (cytoplasm)
   Genes: none (spontaneous)

15. Methionine oxidation 2 (spontaneous) (METOX2s)
   L-Methionine + Hydrogen peroxide => H2O + L-methionine-R-sulfoxide  (cytoplasm)
   Genes: G_CUI98084__46__1 or G_CUJ39606__46__1

16. L-methionine-R-sulfoxide reductase (METSOXR2), EC 1.8.4.14
   Reduced thioredoxin + L-methionine-R-sulfoxide => L-Methionine + Oxidized thioredoxin + H2O  (cytoplasm)
   Genes: G_CUI29664__46__1 or G_CUJ35845__46__1 or G_CUJ11544__46__1 or (G_CUI29664__46__1 and G_CUJ35845__46__1) or G_CUI97948__46__1 or G_CUI58093__46__1

17. Methionine oxidation (spontaneous) (METOX1s)
   L-Methionine + Hydrogen peroxide => H2O + L-Methionine Sulfoxide  (cytoplasm)
   Genes: G_CUI97378__46__1

18. L-methionine-S-oxide reductase (METSOXR1), EC 1.8.4.14, 1.8.4.13
   Reduced thioredoxin + L-Methionine Sulfoxide => L-Methionine + Oxidized thioredoxin + H2O  (cytoplasm)
   Genes: G_CUI29664__46__1 or G_CUJ35845__46__1 or G_CUJ11544__46__1 or (G_CUI29664__46__1 and G_CUJ35845__46__1) or G_CUI97948__46__1 or G_CUI58093__46__1